Path2Models BMID000000141008: Phenylalanine, tyrosine and tryptophan biosynthesis
Organism: Yersinia enterocolitica serotype O:8 / biotype 1B (strain 8081)
31 reactions and 23 genes.
The model assigns no subsystems; reactions are grouped by the KEGG pathway of their KEGG reaction, so a group may be only a fragment of its pathway. Arrows are two-way because the pipeline did not curate directions.

1. L-serine hydro-lyase [adding 1-C-(indol-3-yl)glycerol 3-phosphate; L-tryptophan and glyceraldehyde-3-phosphate-forming] (MNXR5139_i), EC 4.2.1.20
   H2O + D-glyceraldehyde 3-phosphate + L-tryptophan zwitterion ⇌ L-serine + (1S,2R)-1-C-(indol-3-yl)glycerol 3-phosphate(2-)  (intracellular)
   Genes: YE2213 or YE2214
   KEGG R02722

2. (1S,2R)-1-C-(indol-3-yl)glycerol 3-phosphate D-glyceraldehyde-3-phosphate-lyase (MNXR5141_i), EC 4.1.2.8, 4.2.1.20
   indole + D-glyceraldehyde 3-phosphate ⇌ (1S,2R)-1-C-(indol-3-yl)glycerol 3-phosphate(2-)  (intracellular)
   Genes: YE2214
   KEGG R02340

3. 1-(2-Carboxyphenylamino)-1-deoxy-D-ribulose-5-phosphate carboxy-lyase(cyclizing) (MNXR3091_i), EC 4.1.1.48
   H(+) + 1-(2-carboxylatophenylamino)-1-deoxy-D-ribulose 5-phosphate(3-) ⇌ CO(2) + H2O + (1S,2R)-1-C-(indol-3-yl)glycerol 3-phosphate(2-)  (intracellular)
   Genes: YE2212
   KEGG R03508

4. prephenate hydro-lyase (decarboxylating; phenylpyruvate-forming) (MNXR4404_i), EC 1.3.1.12, 4.2.1.51, 4.2.1.91
   H(+) + prephenate ⇌ CO(2) + H2O + keto-phenylpyruvate  (intracellular)
   Genes: YE0852
   KEGG R01373

5. L-arogenate hydro-lyase (decarboxylating; L-phenylalanine-forming) (MNXR8552_i), EC 4.2.1.51, 4.2.1.91
   H(+) + L-arogenate(1-) ⇌ CO(2) + H2O + L-phenylalanine  (intracellular)
   Genes: YE0852
   KEGG R00691

6. Prephenate:NAD+ oxidoreductase(decarboxylating) (MNXR4402_i), EC 1.3.1.12, 1.3.1.43, 1.3.1.52
   prephenate + NAD(+) ⇌ NADH(2-) + CO(2) + 3-(4-hydroxyphenyl)pyruvate  (intracellular)
   Genes: YE0851
   KEGG R01728

7. L-tyrosine:2-oxoglutarate aminotransferase (MNXR32524_i), EC 2.6.1.1, 2.6.1.5, 2.6.1.57, 2.6.1.9
   2-oxoglutarate + L-tyrosine zwitterion ⇌ 3-(4-hydroxyphenyl)pyruvate + L-glutamate  (intracellular)
   Genes: YE1561 or YE0799 or YE2767 or YE3847
   KEGG R00734

8. Prephenate:NADP+ oxidoreductase(decarboxylating) (MNXR4403_i), EC 1.3.1.13, 1.3.1.43
   CO(2) + 3-(4-hydroxyphenyl)pyruvate + NADPH ⇌ NADP(+) + prephenate  (intracellular)
   Genes: YE0851
   KEGG R01730

9. Shikimate:NADP+ 3-oxidoreductase (MNXR55917_i), EC 1.1.1.25, 1.1.1.282
   H(+) + NADPH + 3-Dehydroshikimate ⇌ NADP(+) + shikimate  (intracellular)
   Genes: YE1700 or YE3884
   KEGG R02413

10. ATP:shikimate 3-phosphotransferase (MNXR4842_i), EC 2.7.1.71
   H(+) + 3-phosphoshikimate + ADP ⇌ ATP + shikimate  (intracellular)
   Genes: YE3188 or YE3975
   KEGG R02412

11. Shikimate:pyrroloquinoline-quinone 3-oxidoreductase (MNXR59365_i), EC 1.1.5.8, 1.1.99.25
   3-Dehydroshikimate + pyrroloquinoline quinol(3-) ⇌ pyrroloquinoline quinone + shikimate  (intracellular)
   Genes: YE1700 or YE3884
   KEGG R02415

12. shikimate:NAD+ 3-oxidoreductase (MNXR56274_i), EC 1.1.1.-, 1.1.1.25, 1.1.1.282
   H(+) + NADH(2-) + 3-Dehydroshikimate ⇌ shikimate + NAD(+)  (intracellular)
   Genes: YE1700 or YE3884
   KEGG R06847

13. L-phenylalanine:NAD+ oxidoreductase (deaminating) (MNXR7121_i), EC 1.4.1.20, 1.4.1.9
   H2O + NAD(+) + L-phenylalanine ⇌ H(+) + NADH(2-) + NH4(+) + keto-phenylpyruvate  (intracellular)
   Genes: YE0799 or YE1561 or YE2767 or YE3847
   KEGG R00688

14. chorismate pyruvate-lyase (amino-accepting; anthranilate-forming) (MNXR729_i), EC 4.1.3.27
   H(+) + anthranilate + H2O + pyruvate ⇌ NH4(+) + chorismate(2-)  (intracellular)
   Genes: YE2209 or YE2210
   KEGG R00985

15. 5-O-(1-Carboxyvinyl)-3-phosphoshikimate phosphate-lyase (chorismate-forming) (MNXR1160_i), EC 4.2.3.5
   chorismate(2-) + phosphate ⇌ 5-O-(1-carboxylatovinyl)-3-phosphonatoshikimate  (intracellular)
   Genes: YE1281
   KEGG R01714

16. Phosphoenolpyruvate:3-phosphoshikimate 5-O-(1-carboxyvinyl)-transferase (MNXR4464_i), EC 2.5.1.19
   3-phosphoshikimate + phosphoenolpyruvate ⇌ 5-O-(1-carboxylatovinyl)-3-phosphonatoshikimate + phosphate  (intracellular)
   Genes: YE1538
   KEGG R03460

17. Chorismate pyruvate-lyase (amino-accepting) (MNXR32743_i), EC 4.1.3.27
   H(+) + anthranilate + pyruvate + L-glutamate ⇌ chorismate(2-) + L-glutamine zwitterion  (intracellular)
   Genes: YE2209 or YE2210
   KEGG R00986

18. Chorismate pyruvatemutase (MNXR1159_i), EC 5.4.99.5
   chorismate(2-) ⇌ prephenate  (intracellular)
   Genes: YE0851 or YE0852
   KEGG R01715

19. L-arogenate:2-oxoglutarate aminotransferase (MNXR8691_i), EC 2.6.1.57, 2.6.1.78
   oxaloacetate + L-arogenate(1-) ⇌ L-aspartate(1-) + prephenate  (intracellular)
   Genes: YE3847
   KEGG R01731

20. L-arogenate:2-oxoglutarate aminotransferase (MNXR33976_i), EC 2.6.1.79
   2-oxoglutarate + L-arogenate(1-) ⇌ prephenate + L-glutamate  (intracellular)
   Genes: YE3847
   KEGG R07276

21. L-Phenylalanine:2-oxoglutarate aminotransferase (MNXR32168_i), EC 2.6.1.1, 2.6.1.24, 2.6.1.42, 2.6.1.5, 2.6.1.57, 2.6.1.58, 2.6.1.60, 2.6.1.7, 2.6.1.9
   2-oxoglutarate + L-phenylalanine ⇌ keto-phenylpyruvate + L-glutamate  (intracellular)
   Genes: YE3847 or YE0799 or YE2767 or YE1561
   KEGG R00694

22. L-Phenylalanine:oxygen oxidoreductase (deaminating) (MNXR10200_i), EC 1.4.3.2
   H2O + dioxygen + L-phenylalanine ⇌ NH4(+) + keto-phenylpyruvate + hydrogen peroxide  (intracellular)
   Genes: YE0799 or YE1561 or YE2767 or YE3847
   KEGG R00689

23. L-Tyrosine:oxygen oxidoreductase (deaminating) (MNXR14134_i), EC 1.4.3.2
   H(+) + H2O + dioxygen + L-tyrosine zwitterion ⇌ H(+) + NH4(+) + 3-(4-hydroxyphenyl)pyruvate + hydrogen peroxide  (intracellular)
   Genes: YE0799 or YE1561 or YE2767 or YE3847
   KEGG R00729

24. L-tyrosine:pyruvate aminotransferase (MNXR18726_i), EC 2.6.1.58
   pyruvate + L-tyrosine zwitterion ⇌ 3-(4-hydroxyphenyl)pyruvate + L-alanine zwitterion  (intracellular)
   Genes: YE0799 or YE1561 or YE2767 or YE3847
   KEGG R09254

25. L-phenylalanine:pyruvate aminotransferase (MNXR8072_i), EC 2.6.1.58
   pyruvate + L-phenylalanine ⇌ keto-phenylpyruvate + L-alanine zwitterion  (intracellular)
   Genes: YE0799 or YE1561 or YE2767 or YE3847
   KEGG R00692

26. L-serine hydro-lyase (adding indole; L-tryptophan-forming) (MNXR5140_i), EC 4.2.1.122, 4.2.1.20
   H2O + L-tryptophan zwitterion ⇌ indole + L-serine  (intracellular)
   Genes: YE2213 or YE2214
   KEGG R00674

27. Phosphoenolpyruvate:D-erythrose-4-phosphate C-(1-carboxyvinyl)transferase (phosphate hydrolysing, 2-carboxy-2-oxoethyl-forming) (MNXR1486_i), EC 2.5.1.54, 4.1.2.15
   H2O + D-erythrose 4-phosphate(2-) + phosphoenolpyruvate ⇌ 7-phospho-2-dehydro-3-deoxy-D-arabino-heptonate + phosphate  (intracellular)
   Genes: YE0850 or YE2178 or YE2925
   KEGG R01826

28. 2-Dehydro-3-deoxy-D-arabino-heptonate 7-phosphate phosphate-lyase (cyclyzing) (MNXR1594_i), EC 4.2.3.4, 4.6.1.3
   (-)-3-dehydroquinate + phosphate ⇌ 7-phospho-2-dehydro-3-deoxy-D-arabino-heptonate  (intracellular)
   Genes: YE3974
   KEGG R03083

29. N-(5-Phospho-D-ribosyl)anthranilate:pyrophosphate phosphoribosyl-transferase (MNXR55047_i), EC 2.4.2.18
   anthranilate + 5-phosphoribosyl diphosphate ⇌ diphosphate(3-) + N-(5-phosphonato-beta-D-ribosyl)anthranilate  (intracellular)
   Genes: YE2211
   KEGG R01073

30. N-(5-Phospho-beta-D-ribosyl)anthranilate ketol-isomerase (MNXR4422_i), EC 5.3.1.24
   N-(5-phosphonato-beta-D-ribosyl)anthranilate ⇌ 1-(2-carboxylatophenylamino)-1-deoxy-D-ribulose 5-phosphate(3-)  (intracellular)
   Genes: YE2212
   KEGG R03509

31. 3-Dehydroquinate hydro-lyase (MNXR55233_i), EC 4.2.1.10
   H2O + 3-Dehydroshikimate ⇌ (-)-3-dehydroquinate  (intracellular)
   Genes: YE3810
   KEGG R03084